Pathway: Metabolic pathways - Salmonella enterica subsp. enterica serovar Javiana (part 7 of 10)
KEGG pathway senj01100
Organism: Salmonella enterica subsp. enterica serovar Javiana (Prokaryotes > Bacteria > Enterobacteria > Salmonella)
Genes are placed on KEGG's reference pathway by orthology. The organism may not use every step.

[Further reactions]
- (S)-1-Pyrroline-5-carboxylate <=> L-Proline. L-Proline + NAD+ <=> (S)-1-Pyrroline-5-carboxylate + NADH + H+ (R01248, EC 1.5.1.2). Catalysed by pyrroline-5-carboxylate reductase: CFSAN001992_09265.
- 1,6-Anhydro-N-acetyl-beta-muramate <=> N-Acetylmuramic acid 6-phosphate. ATP + 1,6-Anhydro-N-acetyl-beta-muramate + H2O <=> ADP + N-Acetylmuramic acid 6-phosphate (R12755, EC 2.7.1.170). Catalysed by anhydro-N-acetylmuramic acid kinase: anmK (CFSAN001992_04360).
- Prephenate <=> L-Arogenate. Oxaloacetate + L-Arogenate <=> L-Aspartate + Prephenate (R01731, EC 2.6.1.57). Catalysed by aromatic-amino-acid transaminase: CFSAN001992_12640.
- Pectin <=> Pectate. Pectin + n H2O <=> n Methanol + Pectate (R02362, EC 3.1.1.11). Catalysed by pectinesterase: CFSAN001992_07495.
- L-Ornithine <=> D-Ornithine (R00672, EC 5.1.1.10, 5.1.1.12). Catalysed by ornithine racemase: CFSAN001992_21790; amino-acid racemase: CFSAN001992_18495.
- L-Arogenate <=> L-Phenylalanine. L-Arogenate <=> L-Phenylalanine + H2O + CO2 (R00691, EC 4.2.1.51). Catalysed by chorismate mutase / prephenate dehydratase: pheA.
- N-Acetyl-D-glucosamine <=> N-Acetyl-D-glucosamine 6-phosphate. ATP + N-Acetyl-D-glucosamine <=> ADP + N-Acetyl-D-glucosamine 6-phosphate (R01201, EC 2.7.1.59). Catalysed by N-acetylglucosamine kinase: CFSAN001992_05505.
- L-Ornithine <=> Putrescine. L-Ornithine <=> Putrescine + CO2 (R00670, EC 4.1.1.17). Catalysed by ornithine decarboxylase: CFSAN001992_07885, CFSAN001992_18005.
- UDP-alpha-D-galactose <=> UDP-alpha-D-galactofuranose (R00505, EC 5.4.99.9). Catalysed by UDP-galactopyranose mutase: CFSAN001992_07795.
- Hexadecanoic acid <=> Palmitoyl-CoA. ATP + Hexadecanoic acid + CoA <=> AMP + Palmitoyl-CoA + Diphosphate (R01280, EC 6.2.1.3). Catalysed by long-chain-fatty-acid---CoA ligase: CFSAN001992_01375, CFSAN001992_02380.
- Ubiquinone + NADH + H+ => Ubiquinol + NAD+. Ubiquinone + NADH + H+ + 4 H+ <=> Ubiquinol + NAD+ + 4 H+ (R11945, EC 7.1.1.2). Catalysed by NADH-quinone oxidoreductase subunit E: CFSAN001992_21955; NADH-quinone oxidoreductase subunit F: CFSAN001992_21960; NADH-quinone oxidoreductase subunit G: CFSAN001992_21965; NADH-quinone oxidoreductase subunit H: CFSAN001992_21970; NADH-quinone oxidoreductase subunit I: CFSAN001992_21975; NADH-quinone oxidoreductase subunit J: CFSAN001992_21980; NADH-quinone oxidoreductase subunit K: CFSAN001992_21985; NADH-quinone oxidoreductase subunit L: CFSAN001992_21990; NADH-quinone oxidoreductase subunit M: CFSAN001992_21995; NADH-quinone oxidoreductase subunit N: CFSAN001992_22000; NADH-quinone oxidoreductase subunit C/D: CFSAN001992_21950.
- D-Ribose 5-phosphate <=> 5-Phospho-alpha-D-ribose 1-diphosphate. ATP + D-Ribose 5-phosphate <=> AMP + 5-Phospho-alpha-D-ribose 1-diphosphate (R01049, EC 2.7.6.1). Catalysed by ribose-phosphate pyrophosphokinase: CFSAN001992_02570.
- 2-Oxoadipate <=> Glutaryl-CoA. 2-Oxoadipate + CoA + NAD+ <=> Glutaryl-CoA + CO2 + NADH + H+ (R01933, EC 1.2.1.-). Catalysed by dihydrolipoyl dehydrogenase: CFSAN001992_10220; 2-oxoglutarate dehydrogenase E2 component (dihydrolipoamide succinyltransferase): CFSAN001992_07705.
- Malonyl-[acyl-carrier protein] + Hexadecanoyl-[acp] <=> 3-Oxostearoyl-[acp]. Hexadecanoyl-[acp] + Malonyl-[acyl-carrier protein] <=> 3-Oxostearoyl-[acp] + Acyl-carrier protein + CO2 (R07762, EC 2.3.1.179, 2.3.1.41). Catalysed by 3-oxoacyl-[acyl-carrier-protein] synthase I: CFSAN001992_21700; 3-oxoacyl-[acyl-carrier-protein] synthase II: CFSAN001992_05655.
- 3-Oxostearoyl-[acp] <=> (3R)-3-Hydroxyoctadecanoyl-[acyl-carrier protein]. 3-Oxostearoyl-[acp] + NADPH + H+ <=> (3R)-3-Hydroxyoctadecanoyl-[acyl-carrier protein] + NADP+ (R07763, EC 1.1.1.100). Catalysed by 3-oxoacyl-[acyl-carrier protein] reductase: fabG.
- (3R)-3-Hydroxyoctadecanoyl-[acyl-carrier protein] <=> (2E)-Octadecenoyl-[acp]. (3R)-3-Hydroxyoctadecanoyl-[acyl-carrier protein] <=> (2E)-Octadecenoyl-[acp] + H2O (R07764, EC 2.3.1.-, 4.2.1.-). Catalysed by 3-hydroxyacyl-[acyl-carrier-protein] dehydratase: fabZ.
- (2E)-Octadecenoyl-[acp] <=> Octadecanoyl-[acyl-carrier protein]. (2E)-Octadecenoyl-[acp] + NADH + H+ <=> Octadecanoyl-[acyl-carrier protein] + NAD+ (R07765, EC 1.3.1.9). Catalysed by enoyl-[acyl-carrier protein] reductase I: CFSAN001992_02995.
- Octanoic acid <=> [Lipoyl-carrier protein E2]-N6-octanoyl-L-lysine. ATP + Octanoic acid + Lipoyl-carrier protein E2 <=> [Lipoyl-carrier protein E2]-N6-octanoyl-L-lysine + AMP + Diphosphate (R12429, EC 6.3.1.20). Catalysed by lipoate---protein ligase: lplA (CFSAN001992_11155).
- Retinol <=> Retinal. Retinol + NAD+ <=> Retinal + NADH + H+ (R02124, EC 1.1.1.1). Catalysed by S-(hydroxymethyl)glutathione dehydrogenase / alcohol dehydrogenase: CFSAN001992_03400; alcohol dehydrogenase, propanol-preferring: CFSAN001992_03705.
- CoA <=> Acyl-carrier protein. CoA + Apo-[acyl-carrier protein] <=> Adenosine 3',5'-bisphosphate + Acyl-carrier protein (R01625, EC 2.7.8.7, 2.7.8.-). Catalysed by holo-[acyl-carrier protein] synthase: acpS (CFSAN001992_20655); enterobactin synthetase component D / holo-[acyl-carrier protein] synthase: CFSAN001992_08415; 4'-phosphopantetheinyl transferase: CFSAN001992_15725.
- Acyl-carrier protein <=> Pantetheine 4'-phosphate. Acyl-carrier protein + H2O <=> Pantetheine 4'-phosphate + Apo-[acyl-carrier protein] (R01623, EC 3.1.4.14). Catalysed by acyl carrier protein phosphodiesterase: CFSAN001992_09170.
- Pantetheine 4'-phosphate <=> Dephospho-CoA. Dephospho-CoA + H2O <=> Pantetheine 4'-phosphate + AMP (R03036, EC 3.6.1.9). Catalysed by nucleoside triphosphate diphosphatase: mazG (CFSAN001992_18805).
- Acetoacetyl-CoA <=> Acetoacetate. Acetoacetyl-CoA + Acetate <=> Acetoacetate + Acetyl-CoA (R01359, EC 2.8.3.8). Catalysed by acetate CoA-transferase: CFSAN001992_04810.
- (S)-3-Hydroxybutanoyl-CoA <=> (R)-3-Hydroxybutanoyl-CoA (R03276, EC 5.1.2.3). Catalysed by 3-hydroxyacyl-CoA dehydrogenase / enoyl-CoA hydratase / 3-hydroxybutyryl-CoA epimerase: fadJ; 3-hydroxyacyl-CoA dehydrogenase / enoyl-CoA hydratase / 3-hydroxybutyryl-CoA epimerase / enoyl-CoA isomerase: fadB.
- 3-Oxopropanoate <=> beta-Alanine. beta-Alanine + 2-Oxoglutarate <=> 3-Oxopropanoate + L-Glutamate (R00908, EC 2.6.1.19). Catalysed by 4-aminobutyrate aminotransferase / (S)-3-amino-2-methylpropionate transaminase / 5-aminovalerate transaminase: CFSAN001992_19560.
- Propanoyl-CoA <=> Propanoyl phosphate. Propanoyl-CoA + Orthophosphate <=> Propanoyl phosphate + CoA (R00921, EC 2.3.1.222, 2.3.1.8). Catalysed by phosphate acetyltransferase: CFSAN001992_21895; phosphate propanoyltransferase: CFSAN001992_01200.
- Propanoyl-CoA <=> 2-Methylacetoacetyl-CoA. Propanoyl-CoA + Acetyl-CoA <=> CoA + 2-Methylacetoacetyl-CoA (R00927, EC 2.3.1.16). Catalysed by acetyl-CoA acyltransferase: fadA, fadI.
- 2,5-Dichloro-4-oxohex-2-enedioate <=> 2,5-Dichloro-carboxymethylenebut-2-en-4-olide. 2,5-Dichloro-carboxymethylenebut-2-en-4-olide + H2O <=> 2,5-Dichloro-4-oxohex-2-enedioate (R06835, EC 3.1.1.45). Catalysed by carboxymethylenebutenolidase: CFSAN001992_13845.
- Fumarate <=> L-Aspartate. L-Aspartate <=> Fumarate + Ammonia (R00490, EC 4.3.1.1). Catalysed by aspartate ammonia-lyase: aspA (CFSAN001992_12225).
- L-Glutamate <=> L-Glutamine. L-Glutamine + H2O <=> L-Glutamate + Ammonia (R00256, EC 3.5.1.2, 6.3.5.5). Catalysed by glutaminase: CFSAN001992_03955; carbamoyl-phosphate synthase large subunit: carB; carbamoyl-phosphate synthase small subunit: CFSAN001992_10695.
- 2-Oxoglutaramate <=> 2-Oxoglutarate. 2-Oxoglutaramate + H2O <=> 2-Oxoglutarate + Ammonia (R00269, EC 3.5.1.3). Catalysed by omega-amidase: CFSAN001992_09650.
- L-Glutamate <=> D-Glutamate (R00260, EC 5.1.1.3). Catalysed by glutamate racemase: CFSAN001992_13040.
- 2-Oxoglutarate <=> L-Glutamate. 2 L-Glutamate + NADP+ <=> L-Glutamine + 2-Oxoglutarate + NADPH + H+ (R00114, EC 1.4.1.13). Catalysed by glutamate synthase (NADPH) large chain: gltB; glutamate synthase (NADPH) small chain: gltD.
- L-Glutamate <=> (S)-1-Pyrroline-5-carboxylate. (S)-1-Pyrroline-5-carboxylate + NAD+ + 2 H2O <=> L-Glutamate + NADH + H+ (R00707, EC 1.2.1.88). Catalysed by RHH-type transcriptional regulator, proline utilization regulon repressor / proline dehydrogenase / delta 1-pyrroline-5-carboxylate dehydrogenase: putA.
- 2-Oxoglutarate <=> L-Glutamate. L-Glutamate + NAD+ + H2O <=> 2-Oxoglutarate + Ammonia + NADH + H+ (R00243, EC 1.4.1.3). Catalysed by glutamate dehydrogenase (NAD(P)+): CFSAN001992_02495.
- 2-Hydroxy-3-oxopropanoate <=> 2-Dehydro-3-deoxy-D-glucarate. 2-Hydroxy-3-oxopropanoate + Pyruvate <=> 2-Dehydro-3-deoxy-D-glucarate (R03277, EC 4.1.2.20). Catalysed by 2-dehydro-3-deoxyglucarate aldolase: CFSAN001992_17290.
- Glyoxylate <=> Glycolate. Glycolate + NADP+ <=> Glyoxylate + NADPH + H+ (R00465, EC 1.1.1.79). Catalysed by glyoxylate/hydroxypyruvate/2-ketogluconate reductase: CFSAN001992_15425; glyoxylate/hydroxypyruvate reductase: ghrA.
- (4R)-4-Hydroxy-2-oxoglutarate <=> L-erythro-4-Hydroxyglutamate. L-erythro-4-Hydroxyglutamate + 2-Oxoglutarate <=> (4R)-4-Hydroxy-2-oxoglutarate + L-Glutamate (R05052, EC 2.6.1.1). Catalysed by aspartate aminotransferase: CFSAN001992_06665.
- L-erythro-4-Hydroxyglutamate <=> L-1-Pyrroline-3-hydroxy-5-carboxylate. L-1-Pyrroline-3-hydroxy-5-carboxylate + NAD+ + 2 H2O <=> L-erythro-4-Hydroxyglutamate + NADH + H+ (R04444, EC 1.2.1.88). Catalysed by RHH-type transcriptional regulator, proline utilization regulon repressor / proline dehydrogenase / delta 1-pyrroline-5-carboxylate dehydrogenase: putA.
- L-erythro-4-Hydroxyglutamate <=> L-1-Pyrroline-3-hydroxy-5-carboxylate. L-1-Pyrroline-3-hydroxy-5-carboxylate + NADP+ + 2 H2O <=> L-erythro-4-Hydroxyglutamate + NADPH + H+ (R04445, EC 1.2.1.88). Catalysed by RHH-type transcriptional regulator, proline utilization regulon repressor / proline dehydrogenase / delta 1-pyrroline-5-carboxylate dehydrogenase: putA.
- L-erythro-4-Hydroxyglutamate <=> L-4-Hydroxyglutamate semialdehyde. L-erythro-4-Hydroxyglutamate + NADH + H+ <=> L-4-Hydroxyglutamate semialdehyde + NAD+ + H2O (R05051, EC 1.2.1.88). Catalysed by RHH-type transcriptional regulator, proline utilization regulon repressor / proline dehydrogenase / delta 1-pyrroline-5-carboxylate dehydrogenase: putA.
- Pyridoxine <=> Pyridoxine phosphate. ATP + Pyridoxine <=> ADP + Pyridoxine phosphate (R01909, EC 2.7.1.35). Catalysed by pyridoxine kinase: CFSAN001992_04340, pdxK (CFSAN001992_21395).
- Pyridoxine <=> Pyridoxine phosphate. Pyridoxine + Orthophosphate <=> Pyridoxine phosphate + H2O (R01911, EC 3.1.3.74). Catalysed by sugar-phosphatase / pyridoxal phosphatase: CFSAN001992_13875.
- Glycine <=> L-Threonine. L-Threonine <=> Glycine + Acetaldehyde (R00751, EC 4.1.2.48). Catalysed by threonine aldolase: CFSAN001992_06955.
- L-Threonine <=> L-2-Amino-3-oxobutanoic acid. L-Threonine + NAD+ <=> L-2-Amino-3-oxobutanoic acid + NADH + H+ (R01465, EC 1.1.1.103). Catalysed by threonine 3-dehydrogenase: tdh (CFSAN001992_15110).
- Ammonia <=> Hydroxylamine. Ammonia + NAD+ + H2O <=> Hydroxylamine + NADH + H+ (R00143, EC 1.7.99.1). Catalysed by hydroxylamine reductase: CFSAN001992_06940.
- Ammonia <=> Carbamoyl phosphate. ATP + Ammonia + HCO3- <=> ADP + Carbamoyl phosphate + H2O (R00150, EC 2.7.2.2). Catalysed by carbamate kinase: CFSAN001992_11640.
- L-Aspartate <=> D-Aspartate (R00491, EC 5.1.1.13). Catalysed by aspartate racemase: CFSAN001992_11410.
- Pyruvate <=> (S)-Lactate. (S)-Lactate + 2 Ferricytochrome c <=> Pyruvate + 2 Ferrocytochrome c + 2 H+ (R00196, EC 1.1.2.3). Catalysed by L-lactate dehydrogenase (cytochrome): lldD (CFSAN001992_15165).
- Acetate <=> Acetyl adenylate. ATP + Acetate <=> Diphosphate + Acetyl adenylate (R00316, EC 6.2.1.1). Catalysed by acetyl-CoA synthetase: CFSAN001992_12500.
- Acetyl adenylate <=> Acetyl-CoA. Acetyl adenylate + CoA <=> AMP + Acetyl-CoA (R00236, EC 6.2.1.1). Catalysed by acetyl-CoA synthetase: CFSAN001992_12500.
- Acetaldehyde <=> Phosphonoacetaldehyde. Phosphonoacetaldehyde + H2O <=> Acetaldehyde + Orthophosphate (R00747, EC 3.11.1.1). Catalysed by phosphonoacetaldehyde hydrolase: CFSAN001992_09035.
- Acetyl phosphate <=> Acetate. Acetyl phosphate + H2O <=> Acetate + Orthophosphate (R00317, EC 3.6.1.7). Catalysed by acylphosphatase: CFSAN001992_06515.
- Pyruvate <=> Acetyl-CoA. Acetyl-CoA + Formate <=> CoA + Pyruvate (R00212, EC 2.3.1.54). Catalysed by formate C-acetyltransferase: CFSAN001992_06790, CFSAN001992_17330.
- Pyruvate <=> (R)-Lactate. (R)-Lactate + NAD+ <=> Pyruvate + NADH + H+ (R00704, EC 1.1.1.28). Catalysed by D-lactate dehydrogenase (quinone): CFSAN001992_00525; D-lactate dehydrogenase: CFSAN001992_03300.
- Pyruvate <=> L-Cysteine. L-Cysteine + H2O <=> Hydrogen sulfide + Pyruvate + Ammonia (R00782, EC 4.4.1.13, 4.4.1.28). Catalysed by cysteine-S-conjugate beta-lyase: CFSAN001992_17740; cysteine-S-conjugate beta-lyase: CFSAN001992_03770, CFSAN001992_04265; L-cysteine desulfidase: CFSAN001992_08915.
- L-Cystine <=> Thiocysteine. L-Cystine + H2O <=> Pyruvate + Ammonia + Thiocysteine (R02408, EC 4.4.1.13). Catalysed by cysteine-S-conjugate beta-lyase: CFSAN001992_17740; cysteine-S-conjugate beta-lyase: CFSAN001992_03770, CFSAN001992_04265.
- L-Cysteate <=> 3-Sulfopyruvate. L-Cysteate + 2-Oxoglutarate <=> 3-Sulfopyruvate + L-Glutamate (R02433, EC 2.6.1.1). Catalysed by aspartate aminotransferase: CFSAN001992_06665.
- D-Alanine <=> D-Alanyl-D-alanine. ATP + 2 D-Alanine <=> ADP + Orthophosphate + D-Alanyl-D-alanine (R01150, EC 6.3.2.4). Catalysed by D-alanine-D-alanine ligase: ddl (CFSAN001992_09295), ddl (CFSAN001992_10355).
- Pyruvate <=> Mercaptopyruvate. Mercaptopyruvate + Thioredoxin <=> Hydrogen sulfide + Pyruvate + Thioredoxin disulfide (R03105, EC 2.8.1.2). Catalysed by thiosulfate/3-mercaptopyruvate sulfurtransferase: sseA (CFSAN001992_20885).
- L-Cysteine <=> D-Cysteine (R00903, EC 5.1.1.10). Catalysed by amino-acid racemase: CFSAN001992_18495.
- D-Cysteine <=> Pyruvate. D-Cysteine + H2O <=> Hydrogen sulfide + Ammonia + Pyruvate (R01874, EC 4.4.1.15). Catalysed by D-cysteine desulfhydrase: CFSAN001992_01685.
- Pyruvate <=> Acetate. Pyruvate + Ubiquinone + H2O <=> Acetate + Ubiquinol + CO2 (R03145, EC 1.2.5.1). Catalysed by pyruvate dehydrogenase (quinone): CFSAN001992_06950.
- 3-Sulfinylpyruvate <=> 3-Sulfino-L-alanine. 3-Sulfino-L-alanine + 2-Oxoglutarate <=> 3-Sulfinylpyruvate + L-Glutamate (R02619, EC 2.6.1.1). Catalysed by aspartate aminotransferase: CFSAN001992_06665.
- Pyruvate <=> (R)-Lactate. (R)-Lactate + Quinone <=> Pyruvate + Hydroquinone (R11591, EC 1.1.5.12). Catalysed by D-lactate dehydrogenase (quinone): CFSAN001992_00525.
- Mercaptopyruvate <=> L-Cysteine. L-Cysteine + 2-Oxoglutarate <=> Mercaptopyruvate + Glutamate (R00896, EC 2.6.1.1). Catalysed by aspartate aminotransferase: CFSAN001992_06665.
- Methylglyoxal <=> Hydroxyacetone. Methylglyoxal + NADPH + H+ <=> Hydroxyacetone + NADP+ (R02528, EC 1.1.1.-). Catalysed by NADP-dependent alcohol dehydrogenase: CFSAN001992_17725.
- Phosphoenolpyruvate <=> Pyruvate. Nucleoside triphosphate + Pyruvate <=> NDP + Phosphoenolpyruvate (R02320, EC 2.7.1.40). Catalysed by pyruvate kinase: CFSAN001992_01990, CFSAN001992_04705.
- Oxaloacetate <=> L-Aspartate. L-Aspartate + H2O + Oxygen <=> Oxaloacetate + Ammonia + Hydrogen peroxide (R00357, EC 1.4.3.16). Catalysed by L-aspartate oxidase: CFSAN001992_20440.
- Oxaloacetate <=> Pyruvate. Oxaloacetate + 2 Sodium cation <=> Pyruvate + CO2 + 2 Sodium cation (R12212, EC 7.2.4.2). Catalysed by oxaloacetate decarboxylase (Na+ extruding) subunit alpha: CFSAN001992_10755, CFSAN001992_16790; oxaloacetate decarboxylase (Na+ extruding) subunit gamma: CFSAN001992_10750, CFSAN001992_16785; carboxybiotin decarboxylase: CFSAN001992_10760, CFSAN001992_16795.
- L-Threonine <=> L-Threonine O-3-phosphate. L-Threonine + ATP <=> L-Threonine O-3-phosphate + ADP (R06531, EC 2.7.1.177). Catalysed by L-threonine kinase: CFSAN001992_01145.
- L-Threonine O-3-phosphate <=> D-1-Aminopropan-2-ol O-phosphate. L-Threonine O-3-phosphate <=> D-1-Aminopropan-2-ol O-phosphate + CO2 (R06530, EC 4.1.1.81). Catalysed by threonine-phosphate decarboxylase: CFSAN001992_08105.
- 2-Oxoglutarate <=> Succinyl-CoA. 2-Oxoglutarate + CoA + NAD+ <=> Succinyl-CoA + CO2 + NADH + H+ (R08549, EC 1.2.1.105). Catalysed by 2-oxoglutarate dehydrogenase E1 component: sucA; dihydrolipoyl dehydrogenase: CFSAN001992_10220; 2-oxoglutarate dehydrogenase E2 component (dihydrolipoamide succinyltransferase): CFSAN001992_07705.
- D-Glutamate <=> D-Glutamine. D-Glutamine + H2O <=> D-Glutamate + Ammonia (R01579, EC 3.5.1.2). Catalysed by glutaminase: CFSAN001992_03955.
- L-Glutamine <=> D-Glutamine (R00579, EC 5.1.1.10). Catalysed by amino-acid racemase: CFSAN001992_18495.
- (3S)-Citramalyl-CoA <=> Itaconyl-CoA. (3S)-Citramalyl-CoA <=> Itaconyl-CoA + H2O (R02491, EC 4.2.1.56). Catalysed by itaconyl-CoA hydratase: CFSAN001992_17980.
- Succinate semialdehyde <=> 2,4-Dihydroxyhept-2-enedioate. Succinate semialdehyde + Pyruvate <=> 2,4-Dihydroxyhept-2-enedioate (R01647, EC 4.1.2.52). Catalysed by 4-hydroxy-2-oxoheptanedioate aldolase: CFSAN001992_06115.
- 4-Hydroxybutanoic acid <=> Succinate semialdehyde. 4-Hydroxybutanoic acid + NAD+ <=> Succinate semialdehyde + NADH + H+ (R01644, EC 1.1.1.61). Catalysed by 4-hydroxybutyrate dehydrogenase / sulfolactaldehyde 3-reductase: CFSAN001992_13600.
- 2-Methylpropanoyl-CoA <=> 2-Methylprop-2-enoyl-CoA. 2-Methylpropanoyl-CoA + Acceptor <=> 2-Methylprop-2-enoyl-CoA + Reduced acceptor (R02661, EC 1.3.8.7). Catalysed by acyl-CoA dehydrogenase: CFSAN001992_07150.
- 2-Methylprop-2-enoyl-CoA <=> (S)-3-Hydroxyisobutyryl-CoA. 2-Methylprop-2-enoyl-CoA + H2O <=> (S)-3-Hydroxyisobutyryl-CoA (R04224, EC 4.2.1.17). Catalysed by 3-hydroxyacyl-CoA dehydrogenase / enoyl-CoA hydratase / 3-hydroxybutyryl-CoA epimerase: fadJ; 3-hydroxyacyl-CoA dehydrogenase / enoyl-CoA hydratase / 3-hydroxybutyryl-CoA epimerase / enoyl-CoA isomerase: fadB.
- (S)-Methylmalonate semialdehyde <=> L-3-Aminoisobutanoate. L-3-Aminoisobutanoate + 2-Oxoglutarate <=> (S)-Methylmalonate semialdehyde + L-Glutamate (R04188, EC 2.6.1.22). Catalysed by 4-aminobutyrate aminotransferase / (S)-3-amino-2-methylpropionate transaminase / 5-aminovalerate transaminase: CFSAN001992_19560.
- D-Phenylalanine <=> Phenylpyruvate. D-Phenylalanine + H2O + Quinone <=> Phenylpyruvate + Ammonia + Hydroquinone (R01374, EC 1.4.5.1). Catalysed by D-amino-acid dehydrogenase: CFSAN001992_02455.
- Phenylacetic acid <=> Phenylacetaldehyde. Phenylacetaldehyde + NAD+ + H2O <=> Phenylacetic acid + NADH + H+ (R02536, EC 1.2.1.39). Catalysed by phenylacetaldehyde dehydrogenase: CFSAN001992_17930.
- 2,5-Dihydroxybenzoate <=> Maleylpyruvate. 2,5-Dihydroxybenzoate + Oxygen <=> Maleylpyruvate (R02656, EC 1.13.11.4). Catalysed by gentisate 1,2-dioxygenase: CFSAN001992_00470.
- 3-Fumarylpyruvate <=> Fumarate + Pyruvate. 3-Fumarylpyruvate + H2O <=> Fumarate + Pyruvate (R01085, EC 3.7.1.20). Catalysed by fumarylpyruvate hydrolase: CFSAN001992_00475.
- L-Phenylalanine <=> N-Acetyl-L-phenylalanine. Acetyl-CoA + L-Phenylalanine <=> CoA + N-Acetyl-L-phenylalanine (R00693, EC 2.3.1.53). Catalysed by L-phenylalanine/L-methionine N-acetyltransferase: CFSAN001992_15905.
- L-Phenylalanine <=> 2-Phenylacetamide. L-Phenylalanine + Oxygen <=> 2-Phenylacetamide + CO2 (R00698, EC 1.11.1.21). Catalysed by catalase-peroxidase: CFSAN001992_13150.
- 4-Hydroxyphenylacetaldehyde <=> 4-Hydroxyphenylacetate. 4-Hydroxyphenylacetaldehyde + NAD+ + H2O <=> 4-Hydroxyphenylacetate + NADH + H+ (R02695, EC 1.2.1.39). Catalysed by phenylacetaldehyde dehydrogenase: CFSAN001992_17930.
- 4-Hydroxyphenylacetate <=> 3,4-Dihydroxyphenylacetate. 4-Hydroxyphenylacetate + Oxygen + NADH + H+ <=> 3,4-Dihydroxyphenylacetate + NAD+ + H2O (R02698, EC 1.14.14.9). Catalysed by 4-hydroxyphenylacetate 3-monooxygenase: CFSAN001992_06150; flavin reductase (NADH): hpaC.
- Mandelonitrile <=> Prunasin. Prunasin + H2O <=> Mandelonitrile + D-Glucose (R02558, EC 3.2.1.21). Catalysed by beta-glucosidase: CFSAN001992_00530.
- Prunasin <=> Amygdalin. Prunasin + D-Glucose <=> Amygdalin + H2O (R02985, EC 3.2.1.21). Catalysed by beta-glucosidase: CFSAN001992_00530.
- Quercetin <=> Isoquercitrin. Isoquercitrin + H2O <=> Quercetin + beta-D-Glucose (R13065, EC 3.2.1.21). Catalysed by beta-glucosidase: CFSAN001992_00530.
- 4-Coumaryl alcohol <=> p-Hydroxyphenyl lignin (R04007, EC 1.11.1.21). Catalysed by catalase-peroxidase: CFSAN001992_13150.
- Coniferyl alcohol <=> Guaiacyl lignin (R02596, EC 1.11.1.21). Catalysed by catalase-peroxidase: CFSAN001992_13150.
- Sinapyl alcohol <=> Syringyl lignin (R03919, EC 1.11.1.21). Catalysed by catalase-peroxidase: CFSAN001992_13150.
- Itaconate <=> Itaconyl-CoA. ATP + Itaconate + CoA <=> ADP + Orthophosphate + Itaconyl-CoA (R02404, EC 6.2.1.5). Catalysed by succinyl-CoA synthetase alpha subunit: CFSAN001992_07695; succinyl-CoA synthetase beta subunit: sucC.
- Itaconate <=> Itaconyl-CoA. Succinyl-CoA + Itaconate <=> Succinate + Itaconyl-CoA (R02407, EC 2.8.3.-). Catalysed by itaconate CoA-transferase: CFSAN001992_17985.
- Glycerone phosphate <=> Methylglyoxal. Glycerone phosphate <=> Methylglyoxal + Orthophosphate (R01016, EC 4.2.3.3). Catalysed by methylglyoxal synthase: mgsA (CFSAN001992_06550).
- D-Ribulose 5-phosphate <=> D-Ribulose. ATP + D-Ribulose <=> ADP + D-Ribulose 5-phosphate (R01526, EC 2.7.1.16). Catalysed by L-ribulokinase: CFSAN001992_10495.
- GTP <=> GMP. GTP + H2O <=> GMP + Diphosphate (R00426, EC 3.6.1.9). Catalysed by nucleoside triphosphate diphosphatase: mazG.
- GTP <=> Guanosine 3'-diphosphate 5'-triphosphate. ATP + GTP <=> AMP + Guanosine 3'-diphosphate 5'-triphosphate (R00429, EC 2.7.6.5). Catalysed by GTP pyrophosphokinase: relA (CFSAN001992_18785); GTP diphosphokinase / guanosine-3',5'-bis(diphosphate) 3'-diphosphatase: CFSAN001992_14935.
- Guanosine 3'-diphosphate 5'-triphosphate <=> Guanosine 3',5'-bis(diphosphate). Guanosine 3'-diphosphate 5'-triphosphate + H2O <=> Guanosine 3',5'-bis(diphosphate) + Orthophosphate (R03409, EC 3.6.1.11, 3.6.1.40). Catalysed by exopolyphosphatase / guanosine-5'-triphosphate,3'-diphosphate pyrophosphatase: CFSAN001992_14090, CFSAN001992_21060.
- Guanosine 3',5'-bis(diphosphate) <=> GDP. Guanosine 3',5'-bis(diphosphate) + H2O <=> GDP + Diphosphate (R00336, EC 3.1.7.2). Catalysed by GTP diphosphokinase / guanosine-3',5'-bis(diphosphate) 3'-diphosphatase: CFSAN001992_14935.
- GDP <=> GTP. GTP + Pyruvate <=> GDP + Phosphoenolpyruvate (R00430, EC 2.7.1.40). Catalysed by pyruvate kinase: CFSAN001992_01990, CFSAN001992_04705.
- GTP <=> 3',5'-Cyclic GMP. GTP <=> 3',5'-Cyclic GMP + Diphosphate (R00434, EC 4.6.1.1). Catalysed by adenylate cyclase, class 1: cyaA (CFSAN001992_13985).
- GMP <=> Guanosine. ATP + Guanosine <=> ADP + GMP (R01228, EC 2.7.1.73). Catalysed by inosine kinase: CFSAN001992_08745.
- Guanine <=> GMP. GMP + Diphosphate <=> Guanine + 5-Phospho-alpha-D-ribose 1-diphosphate (R01229, EC 2.4.2.22, 2.4.2.8). Catalysed by hypoxanthine phosphoribosyltransferase: CFSAN001992_10145; xanthine phosphoribosyltransferase: CFSAN001992_09605.
- Xanthine <=> Xanthosine 5'-phosphate. Xanthosine 5'-phosphate + Diphosphate <=> Xanthine + 5-Phospho-alpha-D-ribose 1-diphosphate (R02142, EC 2.4.2.22, 2.4.2.8). Catalysed by hypoxanthine phosphoribosyltransferase: CFSAN001992_10145; xanthine phosphoribosyltransferase: CFSAN001992_09605.
- Xanthosine 5'-phosphate <=> Xanthosine. Xanthosine 5'-phosphate + H2O <=> Xanthosine + Orthophosphate (R02719, EC 3.1.3.5). Catalysed by 5'-nucleotidase: CFSAN001992_07990; 5'/3'-nucleotidase: surE; 5'-nucleotidase / UDP-sugar diphosphatase: ushA.
- Xanthosine <=> Xanthine. Xanthosine + Orthophosphate <=> Xanthine + alpha-D-Ribose 1-phosphate (R02297, EC 2.4.2.1). Catalysed by purine-nucleoside phosphorylase: CFSAN001992_21465; purine-nucleoside phosphorylase: deoD; purine/pyrimidine-nucleoside phosphorylase: CFSAN001992_09240.
- dGTP <=> dGMP. dGTP + H2O <=> dGMP + Diphosphate (R01855, EC 3.6.1.-). Catalysed by XTP/dITP diphosphohydrolase: CFSAN001992_18060.
- dGTP <=> Deoxyguanosine. dGTP + H2O <=> Deoxyguanosine + Triphosphate (R01856, EC 3.1.5.1). Catalysed by dGTPase: dgt (CFSAN001992_09950).
- Deoxyguanosine <=> dGMP. dGMP + H2O <=> Deoxyguanosine + Orthophosphate (R01968, EC 3.1.3.5, 3.1.3.89). Catalysed by 5'-nucleotidase: CFSAN001992_07990; 5'/3'-nucleotidase: surE; 5'-deoxynucleotidase: CFSAN001992_21925; 5'-nucleotidase / UDP-sugar diphosphatase: ushA.
- Deoxyguanosine <=> Guanine. Deoxyguanosine + Orthophosphate <=> Guanine + 2-Deoxy-D-ribose 1-phosphate (R01969, EC 2.4.2.1). Catalysed by purine-nucleoside phosphorylase: CFSAN001992_21465; purine-nucleoside phosphorylase: deoD.
- GTP <=> dGTP. GTP + Formate <=> dGTP + CO2 + H2O (R11633, EC 1.1.98.6). Catalysed by ribonucleoside-triphosphate reductase (formate): CFSAN001992_11710.
- Dihydrofolate <=> Folate. Dihydrofolate + NAD+ <=> Folate + NADH + H+ (R02235, EC 1.5.1.3). Catalysed by dihydrofolate reductase: folA.
- Folate <=> Tetrahydrofolate. Tetrahydrofolate + 2 NAD+ <=> Folate + 2 NADH + 2 H+ (R00937, EC 1.5.1.3). Catalysed by dihydrofolate reductase: folA.
- Tetrahydrofolate <=> 10-Formyltetrahydrofolate. 10-Formyltetrahydrofolate + H2O <=> Formate + Tetrahydrofolate (R00944, EC 3.5.1.10). Catalysed by formyltetrahydrofolate deformylase: purU (CFSAN001992_02680).
- Folinic acid <=> 5,10-Methenyltetrahydrofolate. ATP + Folinic acid + H+ <=> ADP + Orthophosphate + 5,10-Methenyltetrahydrofolate (R02301, EC 6.3.3.2). Catalysed by 5-formyltetrahydrofolate cyclo-ligase: CFSAN001992_18260.
- Tetrahydrofolate <=> 10-Formyltetrahydrofolate. L-Methionyl-tRNA + 10-Formyltetrahydrofolate <=> Tetrahydrofolate + N-Formylmethionyl-tRNA (R03940, EC 2.1.2.9). Catalysed by methionyl-tRNA formyltransferase: fmt (CFSAN001992_16540).
- Tetrahydrofolate <=> 5,10-Methenyltetrahydrofolate. 5'-Phosphoribosylglycinamide + 5,10-Methenyltetrahydrofolate + H2O <=> 5'-Phosphoribosyl-N-formylglycinamide + Tetrahydrofolate (R04326, EC 2.1.2.2). Catalysed by phosphoribosylglycinamide formyltransferase 1: purN.
- Folate <=> Tetrahydrofolate. Tetrahydrofolate + 2 NADP+ <=> Folate + 2 NADPH + 2 H+ (R00940, EC 1.5.1.3). Catalysed by dihydrofolate reductase: folA.
- Dihydrofolate <=> Folate. Dihydrofolate + NADP+ <=> Folate + NADPH + H+ (R02236, EC 1.5.1.3). Catalysed by dihydrofolate reductase: folA.
- Hydrogen sulfide <=> Thiosulfate. Thiosulfate + Menaquinol <=> Sulfite + Hydrogen sulfide + Menaquinone (R10149, EC 1.8.5.5). Catalysed by thiosulfate reductase / polysulfide reductase chain A: CFSAN001992_01110; thiosulfate reductase electron transport protein: CFSAN001992_01115.
- Thiosulfate <=> Sulfite. Thiosulfate + Cyanide ion <=> Sulfite + Thiocyanate (R01931, EC 2.8.1.1). Catalysed by thiosulfate/3-mercaptopyruvate sulfurtransferase: sseA; thiosulfate sulfurtransferase: glpE (CFSAN001992_15990); thiosulfate sulfurtransferase: CFSAN001992_03090.
- P1,P4-Bis(5'-adenosyl)tetraphosphate <=> ADP. P1,P4-Bis(5'-adenosyl)tetraphosphate + H2O <=> 2 ADP (R00125, EC 3.6.1.41). Catalysed by bis(5'-nucleosyl)-tetraphosphatase (symmetrical): apaH (CFSAN001992_10585).
- AMP <=> Adenine. AMP + H2O <=> Adenine + D-Ribose 5-phosphate (R00182, EC 3.2.2.4). Catalysed by AMP nucleosidase: CFSAN001992_01450; pyrimidine/purine-5'-nucleotide nucleosidase: CFSAN001992_18720.
